One subsystem of output_pathwaytools_UTI89 (PaulineGHG/aucomana), a genome-scale metabolic model of an organism or community that the file does not name: 7 reactions and 27 genes.

reaction | equation | compartment | EC | gene rule | PMID
acetate kinase | ATP + acetate <=> ADP + acetyl phosphate | cytosol | - | (UTI89_C3550) or (UTI89_C2579) | -
phosphate acetyltransferase | phosphate + acetyl-CoA <=> acetyl phosphate + CoA | cytosol | - | (UTI89_C2782) or (UTI89_C2581) | -
hypothetical protein | ethanol + NAD+ <=> acetaldehyde + NADH + H+ | cytosol | - | (UTI89_C0680) or (UTI89_C4465) or (UTI89_C0359) or (UTI89_C3684) or (UTI89_C1438) or (UTI89_C1696) or (UTI89_C2777) or (UTI89_C4131) or (UTI89_C4965) | -
hypothetical protein | acetaldehyde + CoA + NAD+ <=> acetyl-CoA + NADH + H+ | cytosol | - | (UTI89_C2779) or (UTI89_C4967) | -
hypothetical protein | formate + acetyl-CoA <=> pyruvate + CoA | cytosol | - | (UTI89_C4964) or (UTI89_C0974) or (UTI89_C4542) or (UTI89_C0826) or (UTI89_C3549) | -
D-lactate dehydrogenase | (R)-lactate + NAD+ <=> pyruvate + NADH + H+ | cytosol | - | (UTI89_C1623) or (UTI89_C2407) | -
electron transport protein HydN | H2 + 2 an oxidized ferredoxin [iron-sulfur] cluster <=> 2 a reduced ferredoxin [iron-sulfur] cluster + 2 H+ | cytosol | - | (UTI89_C1041) or (UTI89_C3416) or (UTI89_C1040) or (UTI89_C3419) or (UTI89_C3075) | -

Subsystem: superpathway of fermentation (Chlamydomonas reinhardtii)